Gut microbiome atlas model msp_0999: Glycerophospholipid metabolism
Organism: Collinsella stercoris (metagenomic species pangenome msp_0999)
6 reactions.
The model file names no subsystems; reactions are grouped by the subsystem or pathway that their identifiers have in BiGG, VMH, KEGG or MetaCyc, so a group may be only a fragment of its pathway.

1. CTP:phosphatidate cytidyltransferase, EC 2.7.7.41
   CTP + 1,2-diacyl-sn-glycerol 3-phosphate <-> PPi + CDP-diacylglycerol  (cytosol)

2. CDPdiacylglycerol:sn-glycerol-3-phosphate 3-phosphatidyltransferase, EC 2.7.8.5
   Glycerol-3-phosphate + CDP-diacylglycerol -> CMP + Phosphatidylglycerophosphate  (cytosol)

3. rxn06081, EC 2.7.8.-
   CDP-diacylglycerol + Phosphatidylglycerol -> CMP + Cardiolipin  (cytosol)

4. rxn06233, EC 1.1.1.101
   NADPH + H+ + Acylglycerone phosphate -> NADP + 1-Acyl-sn-glycerol 3-phosphate  (cytosol)

5. sn-Glycerol-3-phosphate:NAD+ 2-oxidoreductase, EC 1.1.1.8, 1.1.1.94, 1.1.1.261
   NADH + H+ + Glycerone-phosphate -> NAD + Glycerol-3-phosphate  (cytosol)

6. sn-Glycerol-3-phosphate:(acceptor) 2-oxidoreductase, EC 1.1.99.5
   FAD + Glycerol-3-phosphate <-> Glycerone-phosphate + FADH2  (cytosol)